One subsystem of HOT1A3_ProkkaAnnotation_gapfill_model_SEED_model (wosnat/HOT1A3-model), a genome-scale metabolic model of an organism or community that the file does not name: 19 reactions and 22 genes.
The model file names no subsystems; reactions are grouped by the subsystem or pathway that their identifiers have in BiGG, VMH, KEGG or MetaCyc, so a group may be only a fragment of its pathway.

- H2O + NADP + 4-Oxobutanoate -> NADPH + Succinate + 2 H+ in the cytosol_0. Succinate-semialdehyde:NADP+ oxidoreductase (EC 1.2.1.16, 1.2.1.79), encoded by ACZ81_RS19350.
- H2O + N-Acetyl-L-aspartate <-> Acetate + L-Aspartate in the cytosol_0. N-Acetyl-L-aspartate amidohydrolase (EC 3.5.1.15), encoded by ACZ81_RS14715.
- H2O + O2 + L-Aspartate -> NH3 + H2O2 + Oxaloacetate in the cytosol_0. L-Aspartic acid:oxygen oxidoreductase (deaminating) (EC 1.4.3.16, 1.4.3.2), encoded by ACZ81_RS13140.
- 2-Oxoglutarate + L-Aspartate <-> L-Glutamate + Oxaloacetate in the cytosol_0. L-Aspartate:2-oxoglutarate aminotransferase (EC 2.6.1.1), encoded by ACZ81_RS11065.
- 2-Oxoglutarate + L-Alanine <-> Pyruvate + L-Glutamate in the cytosol_0. L-Alanine:2-oxoglutarate aminotransferase (EC 2.6.1.2), encoded by ACZ81_RS11240.
- H2O + NAD + L-Alanine <-> NADH + NH3 + Pyruvate + H+ in the cytosol_0. L-Alanine:NAD+ oxidoreductase (deaminating) (EC 1.4.1.1), encoded by ACZ81_RS10630.
- L-Glutamine + D-fructose-6-phosphate <-> L-Glutamate + D-Glucosamine phosphate in the cytosol_0. L glutamine D fructose 6 phosphate isomerase deaminating (EC 2.6.1.16), encoded by ACZ81_RS14485 or ACZ81_RS18845.
- H2O + NAD + L-Glutamate <-> NADH + NH3 + 2-Oxoglutarate + H+ in the cytosol_0. L-Glutamate:NAD+ oxidoreductase (deaminating) (EC 1.4.1.2, 1.4.1.3, 1.4.1.4), encoded by ACZ81_RS09420 or ACZ81_RS10250.
- NADP + 2 L-Glutamate <-> NADPH + 2-Oxoglutarate + L-Glutamine + H+ in the cytosol_0. L-Glutamate:NADP+ oxidoreductase (transaminating) (EC 1.4.1.13), encoded by ACZ81_RS15340 or ACZ81_RS15345.
- H2O + ATP + L-Aspartate + L-Glutamine -> PPi + AMP + L-Glutamate + 2 H+ + L-Asparagine in the cytosol_0. L-aspartate:L-glutamine amido-ligase (AMP-forming) (EC 6.3.5.4), encoded by ACZ81_RS06050 or ACZ81_RS13800.
- ATP + NH3 + L-Glutamate -> ADP + Phosphate + L-Glutamine + H+ in the cytosol_0. L-Glutamate:ammonia ligase (ADP-forming) (EC 6.3.1.2), encoded by ACZ81_RS15550.
- H2O + L-Glutamine -> NH3 + L-Glutamate in the cytosol_0. L-Glutamine amidohydrolase (EC 3.5.1.2, 3.5.1.38, 6.3.5.4), encoded by ACZ81_RS13800 or ACZ81_RS07085 or ACZ81_RS06050 or ACZ81_RS13670 or ACZ81_RS07090.
- L-Glutamine + 6-O-phosphonato-beta-D-fructofuranose <-> L-Glutamate + D-Glucosamine phosphate in the cytosol_0. L glutamine D fructose 6 phosphate isomerase deaminating (EC 2.6.1.16), encoded by ACZ81_RS18845 or ACZ81_RS14485.
- H2O + L-Asparagine -> NH3 + L-Aspartate in the cytosol_0. L-Asparagine amidohydrolase (EC 3.5.1.1, 3.5.1.38), encoded by ACZ81_RS09275.
- ATP + NH3 + L-Aspartate -> PPi + AMP + 2 H+ + L-Asparagine in the cytosol_0. L-Aspartate:ammonia ligase (AMP-forming) (EC 6.3.1.1, 6.3.5.4), encoded by ACZ81_RS06050 or ACZ81_RS13800.
- L-Aspartate <-> D-Aspartate in the cytosol_0. aspartate racemase (EC 5.1.1.13), encoded by ACZ81_RS19495.
- ATP + L-Aspartate + Citrulline -> PPi + AMP + 2 H+ + L-Argininosuccinate in the cytosol_0. L-Citrulline:L-aspartate ligase (AMP-forming) (EC 6.3.4.5), encoded by ACZ81_RS02045.
- L-Argininosuccinate <-> L-Arginine + Fumarate in the cytosol_0. 2 Nomega L argininosuccinate arginine lyase fumarate forming (EC 4.3.2.1), encoded by ACZ81_RS02040.
- H2O + NAD + 4-Oxobutanoate -> NADH + Succinate + 2 H+ in the cytosol_0. Succinate-semialdehyde:NAD+ oxidoreductase (EC 1.2.1.16, 1.2.1.24), encoded by ACZ81_RS19350.

Subsystem: Alanine, aspartate and glutamate metabolism